# Two-component system - Streptococcus pyogenes Manfredo (serotype M5)
KEGG pathway spf02020
Organism: Streptococcus pyogenes Manfredo (serotype M5) (Prokaryotes > Bacteria > Bacilli > Streptococcus)
Projected from a reference pathway through KEGG orthologs, so not all of it need apply to this organism.
Class: Environmental Information Processing > Signal transduction

## Interactions and regulation (reference wiring, genes placed by orthology)
- Key: -> activation, -| inhibition, => induced expression, =| repressed expression, --- binding, -+- dissociation, ..> indirect effect, -/- lost interaction, ... state change.
- Bacitracin/Ramoplanin A2/Vancomycin is linked to SpyM50458 [liaS] (relation type not given)
- SpyM50458 [liaS] -> SpyM50459 [liaR] (phosphorylation)
- SpyM50459 [liaR] => SpyM50458 [liaS]; SpyM50459 [liaR]
- vicK -> vicR (phosphorylation)
- salK -> salR (phosphorylation)
- ciaH -| ciaR
- ciaR => ciaR; ciaH
- csrS -> csrR (phosphorylation)
- SpyM51687 [ihk] -> SpyM51688 [irr] (phosphorylation)
- fasB/SpyM50537 [agrC] -> fasA (phosphorylation)
- SpyM50549 [yesM]/SpyM50572 [yesM] -> SpyM50981 [yesN]/SpyM50550 [yesN] (phosphorylation)

## Genes
- pstS (SpyM50843): putative phosphate ABC transporter,extracellular phosphate-binding lipoprotein [K02040]
- htrA (SpyM51837): serine protease [K04771; EC 3.4.21.107]
- vicK (SpyM51428): sensor histidine kinase [K07652; EC 2.7.13.3]
- vicR (SpyM51429): response regulator protein [K07668]
- dnaA (SpyM50001): chromosomal replication initiator protein [K02313]
- dltA (SpyM50792): D-alanine--poly(phosphoribitol) ligase subunit 1 [K03367; EC 6.1.1.13]
- dltB (SpyM50793): putative activated D-alanine transport protein [K03739]
- dltC (SpyM50794): D-alanyl carrier protein [K14188; EC 6.1.1.13]
- dltD (SpyM50795): putative D-alanyl-lipoteichoic acid biosynthesis protein [K03740]
- ciaH (SpyM50851): sensor histidine kinase [K14982; EC 2.7.13.3]
- ciaR (SpyM50850): response regulator protein [K14983]
- SpyM50343: putative D-alanyl-D-alanine carboxypeptidase [K07260; EC 3.4.17.14]
- csrS (SpyM51572): sensor histidine kinase [K18940; EC 2.7.13.3]
- csrR (SpyM51573): response regulator protein [K18941]
- SpyM51687: sensor histidine kinase [K18986; EC 2.7.13.3]
- SpyM51688: response regulator protein [K18987]
- citC (SpyM50887): putative Citrate [pro-3S]-lyase] ligase [K01910; EC 6.2.1.22]
- citD (SpyM50892): putative citrate lyase acyl carrier protein [K01646]
- citE (SpyM50891): putative citrate lyase beta subunit [K01644; EC 4.1.3.34]
- citF (SpyM50890): putative citrate lyase alpha subunit [K01643; EC 2.8.3.10]
- citX (SpyM50889): puatative apo-citrate lyase phosphoribosyl-dephospho-CoA transferase [K05964; EC 2.7.7.61]
- citG (SpyM50899): putative 2-(5''-triphosphoribosyl)-3'-dephosphocoenzyme-A synthase [K05966; EC 2.4.2.52]
- SpyM50955: NAD-dependent malic enzyme [K00027; EC 1.1.1.38]
- malP (SpyM50956): sodium-dependent malate transporter [K11616]
- SpyM50537: putative sensor kinase [K07706; EC 2.7.13.3]
- fasB (SpyM50183): sensor histidine kinase [K07706; EC 2.7.13.3]
- fasA (SpyM50186): response regulator protein [K07707]
- comX1 (SpyM50236): putative competence-specific global transcription modulator [K12296]
- comX2 (SpyM51595): putative competence-specific global transcription modulator 2 [K12296]
- SpyM50010: putative exported protein [K01467; EC 3.5.2.6]
- SpyM50458: sensor histidine kinase [K11617; EC 2.7.13.3]
- SpyM50459: response regulator protein [K11618]
- salK (SpyM51602): sensor histidine kinase [K14988]
- salR (SpyM51601): response regulator protein [K14989]
- glnA (SpyM50255): putative glutamine synthetase [K01915; EC 6.3.1.2]
- atoD1 (SpyM50115): acetate CoA-transferase alpha subunit 1 [K01034; EC 2.8.3.8, 2.8.3.9]
- atoD2 (SpyM50446): acetate CoA-transferase alpha subunit 2 [K01034; EC 2.8.3.8, 2.8.3.9]
- atoA1 (SpyM50116): acetate CoA-transferase beta subunit 1 [K01035; EC 2.8.3.8, 2.8.3.9]
- SpyM50112: putative short-chain fatty acids transporter [K02106]
- atoB1 (SpyM50114): acetyl-CoA acetyltransferase 1 [K00626; EC 2.3.1.9]
- SpyM51432: putative thiolase [K00626; EC 2.3.1.9]
- atoB2 (SpyM50447): acetyl-CoA acetyltransferase 2 [K00626; EC 2.3.1.9]
- SpyM50549: sensor histidine kinase [K07718; EC 2.7.13.3]
- SpyM50572: sensor histidine kinase [K07718; EC 2.7.13.3]
- SpyM50981: response regulator protein [K07720]
- SpyM50550: response regulator protein [K07720]
- SpyM50036: putative phosphotyrosine protein phosphatase [K25307; EC 3.1.3.48]
